Organism: Homo sapiens
Category: Metabolic

## Description
A triglyceride (TG, triacylglycerol, TAG, or triacylglyceride) is an ester derived from glycerol and three fatty acids. Triglycerides are the main constituents of body fat in humans and other animals, as well as vegetable fat. They are also present in the blood to enable the bidirectional transference of adipose fat and blood glucose from the liver, and are a major component of human skin oils. (Wikipedia) De novo biosynthesis of triglycerides is also known as the phosphatidic acid pathway, and it is mainly associated with the liver and adipose tissue. All membrane-localized enzymes are coloured dark green in the image. First, dihydroxyacetone phosphate (or glycerone phosphate) from glycolysis is used by the cytosolic enzyme glycerol-3-phosphate dehydrogenase [NAD(+)] to synthesize sn-glycerol 3-phosphate. Second, the mitochondrial outer membrane enzyme glycerol-3-phosphate acyltransferase esterifies an acyl-group to the sn-1 position of sn-glycerol 3-phosphate to form 1-acyl-sn-glycerol 3-phosphate (lysophosphatidic acid or LPA). The next three steps are localized to the endoplasmic reticulum membrane. The enzyme 1-acyl-sn-glycerol-3-phosphate acyltransferase converts LPA into phosphatidic acid (1,2-diacyl-sn-glycerol 3-phosphate) by esterifying an acyl-group to the sn-2 position of the glycerol backbone. Next, magnesium-dependent phosphatidate phosphatase catalyzes the conversion of phosphatidic acid into diacylglycerol. Last, the enzyme diacylglycerol O-acyltransferase synthesizes triacylglycerol from diacylglycerol and a fatty acyl-CoA.

## Reactions
1. NADH + Dihydroxyacetone phosphate + Hydrogen Ion => NAD + Glycerol 3-phosphate; catalyst: Glycerol-3-phosphate dehydrogenase [NAD(+)], cytoplasmic (GPD1)
2. Gondoyl-CoA + Glycerol 3-phosphate => Coenzyme A + LPA(20:1(11Z)/0:0); catalyst: Glycerol-3-phosphate acyltransferase 1, mitochondrial (GPAM)
3. LPA(20:1(11Z)/0:0) + gamma-Linolenoyl-CoA => Coenzyme A + PA(20:1(11Z)/18:3(6Z,9Z,12Z)); catalyst: 1-acyl-sn-glycerol-3-phosphate acyltransferase alpha (AGPAT1)
4. Water + PA(20:1(11Z)/18:3(6Z,9Z,12Z)) => DG(20:1(11Z)/18:3(6Z,9Z,12Z)/0:0) + Phosphate; catalyst: Phosphatidate phosphatase LPIN1 (LPIN1)
5. DG(20:1(11Z)/18:3(6Z,9Z,12Z)/0:0) + alpha-Linolenoyl-CoA => Coenzyme A + TG(20:1(11Z)/18:3(6Z,9Z,12Z)/18:3(9Z,12Z,15Z)); catalyst: Diacylglycerol O-acyltransferase 1 (DGAT1)

## Linked pathways
Glycolysis via Dihydroxyacetone phosphate

## Proteins
Glycerol-3-phosphate acyltransferase 1, mitochondrial (GPAM, Q9HCL2); Glycerol-3-phosphate dehydrogenase [NAD(+)], cytoplasmic (GPD1, P21695); 1-acyl-sn-glycerol-3-phosphate acyltransferase alpha (AGPAT1, Q99943); Diacylglycerol O-acyltransferase 1 (DGAT1, O75907); Phosphatidate phosphatase LPIN1 (LPIN1, Q14693)

## Metabolites
Coenzyme A; DG(20:1(11Z)/18:3(6Z,9Z,12Z)/0:0); Dihydroxyacetone phosphate; Glycerol 3-phosphate; Gondoyl-CoA; Hydrogen Ion; LPA(20:1(11Z)/0:0); NAD; NADH; PA(20:1(11Z)/18:3(6Z,9Z,12Z)); Phosphate; TG(20:1(11Z)/18:3(6Z,9Z,12Z)/18:3(9Z,12Z,15Z)); Water; alpha-Linolenoyl-CoA; gamma-Linolenoyl-CoA

## References
PMID 18238778, PMID 21873652, PMID 16214399, PMID 8944226, PMID 24549054, PMID 7772607, PMID 14702039, PMID 17974005

Pathway: De Novo Triacylglycerol Biosynthesis TG(20:1(11Z)/18:3(6Z,9Z,12Z)/18:3(9Z,12Z,15Z)) (SMP0022829, PW023704)